De Novo Triacylglycerol Biosynthesis TG(14:1(9Z)/20:0/20:2(11Z,14Z)) (SMP0088605, PW089624)

Organism: Rattus norvegicus
Category: Metabolic

Summary:
A triglyceride (TG, triacylglycerol, TAG, or triacylglyceride) is an ester derived from glycerol and three fatty acids. Triglycerides are the main constituents of body fat in humans and other animals, as well as vegetable fat. They are also present in the blood to enable the bidirectional transference of adipose fat and blood glucose from the liver, and are a major component of human skin oils (Wikipedia). De novo biosynthesis of triglycerides is also known as the phosphatidic acid pathway, and it is mainly associated with the liver and adipose tissue. All membrane-localized enzymes are coloured dark green in the image. First, dihydroxyacetone phosphate (or glycerone phosphate) from glycolysis is used by the cytosolic enzyme glycerol-3-phosphate dehydrogenase [NAD(+)] to synthesize sn-glycerol 3-phosphate. Second, the mitochondrial outer membrane enzyme glycerol-3-phosphate acyltransferase esterifies an acyl-group to the sn-1 position of sn-glycerol 3-phosphate to form 1-acyl-sn-glycerol 3-phosphate (lysophosphatidic acid or LPA). The next three steps are localized to the endoplasmic reticulum membrane. The enzyme 1-acyl-sn-glycerol-3-phosphate acyltransferase converts LPA into phosphatidic acid (1,2-diacyl-sn-glycerol 3-phosphate) by esterifying an acyl-group to the sn-2 position of the glycerol backbone. Next, magnesium-dependent phosphatidate phosphatase catalyzes the conversion of phosphatidic acid into diacylglycerol. Last, the enzyme diacylglycerol O-acyltransferase synthesizes triacylglycerol from diacylglycerol and a fatty acyl-CoA.

Steps:
1. NADH + Dihydroxyacetone phosphate + Hydrogen Ion => NAD + Glycerol 3-phosphate; catalysed by Glycerol-3-phosphate dehydrogenase [NAD(+)], cytoplasmic (Gpd1l)
2. Myristoleoyl-CoA + Glycerol 3-phosphate => Coenzyme A + LPA(14:1(9Z)/0:0); catalysed by Glycerol-3-phosphate acyltransferase 2, mitochondrial (Gpat2)
3. Transport: LPA(14:1(9Z)/0:0) [Mitochondrial Outer Membrane] => LPA(14:1(9Z)/0:0) [Endoplasmic Reticulum Membrane]
4. Eicosanoyl-CoA + LPA(14:1(9Z)/0:0) => Coenzyme A + PA(14:1(9Z)/20:0); catalysed by 1-acylglycerol-3-phosphate O-acyltransferase 1
5. PA(14:1(9Z)/20:0) + Water => DG(14:1(9Z)/20:0/0:0) + Phosphate; catalysed by Lipin 2
6. DG(14:1(9Z)/20:0/0:0) + Eicosadienoyl-CoA => Coenzyme A + TG(14:1(9Z)/20:0/20:2(11Z,14Z)); catalysed by Diacylglycerol O-acyltransferase (Dgat1)

Linked pathways:
Glycolysis via Dihydroxyacetone phosphate

Proteins:
Glycerol-3-phosphate dehydrogenase [NAD(+)] (Gpd1l, D3ZAP9); Glycerol-3-phosphate acyltransferase 2, mitochondrial (Gpat2, D3ZI76); 1-acylglycerol-3-phosphate O-acyltransferase 1; Lipin 2; Diacylglycerol O-acyltransferase 1 (Dgat1, Q9ERM3)

Metabolites:
Coenzyme A; DG(14:1(9Z)/20:0/0:0); Dihydroxyacetone phosphate; Eicosadienoyl-CoA; Eicosanoyl-CoA; Glycerol 3-phosphate; Hydrogen Ion; LPA(14:1(9Z)/0:0); Myristoleoyl-CoA; NAD; NADH; PA(14:1(9Z)/20:0); Phosphate; TG(14:1(9Z)/20:0/20:2(11Z,14Z)); Water